Path2Models BMID000000142773: Purine metabolism
Organism: Nostoc sp. PCC 7107
66 reactions and 57 genes.
The model assigns no subsystems; reactions are grouped by the KEGG pathway of their KEGG reaction, so a group may be only a fragment of its pathway. Arrows are two-way because the pipeline did not curate directions.

reaction | equation | compartment | EC | gene rule | PMID
MNXR4545_i: ATP:pyruvate 2-O-phosphotransferase | pyruvate + ATP <=> H(+) + ADP + phosphoenolpyruvate | intracellular | 2.7.1.40 | Nos7107_2668 or Nos7107_4443 or Nos7107_2315 or Nos7107_0324 or Nos7107_3595 or Nos7107_5194 | -
MNXR59149_i: GTP:pyruvate 2-O-phosphotransferase | H(+) + pyruvate + GTP <=> H(+) + GDP(2-) + phosphoenolpyruvate | intracellular | 2.7.1.40 | Nos7107_2668 or Nos7107_4443 or Nos7107_2315 | -
MNXR54990_i: IMP:L-aspartate ligase (GDP-forming) | H(+) + IMP(2-) + L-aspartate(1-) + GTP <=> 2 H(+) + GDP(2-) + N(6)-(1,2-dicarboxylatoethyl)-AMP(4-) + phosphate | intracellular | 6.3.4.4 | Nos7107_2374 | -
MNXR514_i: N6-(1,2-dicarboxyethyl)AMP AMP-lyase (fumarate-forming) | AMP + fumarate(2-) <=> N(6)-(1,2-dicarboxylatoethyl)-AMP(4-) | intracellular | 4.3.2.2 | Nos7107_4333 | -
MNXR55568_i: ATP:GMP phosphotransferase | H(+) + GMP(3-) + ATP <=> GDP(2-) + ADP | intracellular | 2.7.4.8 | Nos7107_1541 | -
MNXR59154_i: polyribonucleotide:phosphate guanylyltransferase | A 3'-phosphopolynucleotide + phosphate <=> GDP(2-) + A 3'-phosphopolynucleotide | intracellular | 2.7.7.8 | Nos7107_2470 | -
MNXR59152_i: polyribonucleotide:phosphate adenylyltransferase | A 3'-phosphopolynucleotide + phosphate <=> A 3'-phosphopolynucleotide + ADP | intracellular | 2.7.7.8 | Nos7107_2470 | -
MNXR59150_i: ATP:polynucleotide adenylyltransferase | ATP + A 3'-phosphopolynucleotide <=> diphosphate(3-) + A 3'-phosphopolynucleotide | intracellular | 2.7.7.19, 2.7.7.48, 2.7.7.6 | Nos7107_2592 or Nos7107_3216 or Nos7107_4071 or Nos7107_4072 or Nos7107_4073 | -
MNXR59156_i: GTP:RNA guanylyltransferase (DNA-directed) | A 3'-phosphopolynucleotide + GTP <=> diphosphate(3-) + A 3'-phosphopolynucleotide | intracellular | 2.7.7.48, 2.7.7.6 | Nos7107_2592 or Nos7107_3216 or Nos7107_4071 or Nos7107_4072 or Nos7107_4073 | -
MNXR55597_i: 5-phosphoribosylamine:diphosphate phospho-alpha-D-ribosyltransferase (glutamate-amidating) | H2O + L-glutamine zwitterion + 5-phosphoribosyl diphosphate <=> diphosphate(3-) + 5-phosphonato-D-ribosylaminium(1-) + L-glutamate | intracellular | 2.4.2.14 | Nos7107_2941 | -
MNXR32727_i: Xanthosine-5'-phosphate:L-glutamine amido-ligase (AMP-forming) | H2O + 5'-xanthylate(2-) + ATP + L-glutamine zwitterion <=> 2 H(+) + diphosphate(3-) + GMP(3-) + AMP + L-glutamate | intracellular | 6.3.4.1, 6.3.5.2 | Nos7107_5183 | -
MNXR55855_i: 5'-Phosphoribosylformylglycinamide:L-glutamine amido-ligase (ADP-forming) | H2O + ATP + L-glutamine zwitterion + N(2)-formyl-N(1)-(5-phospho-D-ribosyl)glycinamide(2-) <=> H(+) + 2-(Formamido)-N1-(5-prime-phosphoribosyl)acetamidine + ADP + L-glutamate + phosphate | intracellular | 6.3.5.3 | Nos7107_2638 or Nos7107_2639 or Nos7107_2942 | -
MNXR55853_i: 2-(Formamido)-N1-(5-phosphoribosyl)acetamidine cyclo-ligase (ADP-forming) | H(+) + ATP + 2-(Formamido)-N1-(5-prime-phosphoribosyl)acetamidine <=> H(+) + 5-amino-1-(5-phosphonato-D-ribosyl)imidazol-3-ium + ADP + phosphate | intracellular | 6.3.3.1 | Nos7107_1510 | -
MNXR590_i: 5-amino-1-(5-phospho-D-ribosyl)imidazole:carbon-dioxide ligase (ADP-forming) | 2 H(+) + 5-carboxylatoamino-1-(5-O-phosphonato-D-ribosyl)imidazole(3-) + ADP + phosphate <=> ATP + 5-amino-1-(5-phosphonato-D-ribosyl)imidazol-3-ium + bicarbonate | intracellular | 6.3.4.18 | Nos7107_3249 | -
MNXR2788_i: Xanthosine-5'-phosphate:ammonia ligase (AMP-forming) | 2 H(+) + diphosphate(3-) + GMP(3-) + AMP <=> NH4(+) + 5'-xanthylate(2-) + ATP | intracellular | 6.3.4.1, 6.3.5.2 | Nos7107_5183 | -
MNXR1403_i: Deoxyadenosine aminohydrolase | H(+) + H2O + 2'-deoxyadenosine <=> NH4(+) + 2'-deoxyinosine | intracellular | 3.5.4.17, 3.5.4.4 | Nos7107_2352 or Nos7107_4447 | -
MNXR466_i: Adenosine aminohydrolase | H(+) + H2O + adenosine <=> NH4(+) + inosine | intracellular | 3.5.4.4 | Nos7107_2352 or Nos7107_4447 | -
MNXR3873_i: Inosine 5'-monophosphate phosphohydrolase | inosine + phosphate <=> IMP(2-) + H2O | intracellular | 3.1.3.1, 3.1.3.31, 3.1.3.5 | Nos7107_3436 or Nos7107_3879 | -
MNXR3100_i: IMP:NAD+ oxidoreductase | H(+) + NADH(2-) + 5'-xanthylate(2-) <=> IMP(2-) + H2O + NAD(+) | intracellular | 1.1.1.205 | Nos7107_2672 | -
MNXR3904_i: Inosine 5'-triphosphate pyrophosphohydrolase | H2O + ITP(3-) <=> H(+) + diphosphate(3-) + IMP(2-) | intracellular | 3.6.1.-, 3.6.1.19, 3.6.1.8 | Nos7107_0387 or Nos7107_1049 | -
MNXR3099_i: IMP 1,2-hydrolase (decyclizing) | IMP(2-) + H2O <=> 5-formamido-1-(5-phospho-D-ribosyl)imidazole-4-carboxamide(2-) | intracellular | 2.1.2.3, 3.5.4.10 | Nos7107_5424 | -
MNXR588_i: 10-Formyltetrahydrofolate:5'-phosphoribosyl-5-amino-4-imidazolecarboxamide formyltransferase | 10-formyltetrahydrofolate(2-) + 5-amino-1-(5-phospho-D-ribosyl)imidazole-4-carboxamide(2-) <=> 5-formamido-1-(5-phospho-D-ribosyl)imidazole-4-carboxamide(2-) + (6S)-5,6,7,8-tetrahydrofolate | intracellular | 2.1.2.3 | Nos7107_5424 or Nos7107_0038 or Nos7107_0517 | -
MNXR589_i: 5-formaminoimidazole-4-carboxamide-1-beta-D-ribofuranosyl 5'-monophosphate synthetase | ATP + 5-amino-1-(5-phospho-D-ribosyl)imidazole-4-carboxamide(2-) + formate <=> 5-formamido-1-(5-phospho-D-ribosyl)imidazole-4-carboxamide(2-) + ADP + phosphate | intracellular | 6.3.4.- | Nos7107_5424 | -
MNXR2551_i: 10-Formyltetrahydrofolate:5'-phosphoribosylglycinamide formyltransferase | H(+) + N(2)-formyl-N(1)-(5-phospho-D-ribosyl)glycinamide(2-) + (6S)-5,6,7,8-tetrahydrofolate <=> 10-formyltetrahydrofolate(2-) + N(1)-(5-phospho-D-ribosyl)glycinamide(1-) | intracellular | 2.1.2.2 | Nos7107_0038 or Nos7107_0517 or Nos7107_5424 | -
MNXR4421_i: 5-Phospho-D-ribosylamine:glycine ligase (ADP-forming) | H(+) + N(1)-(5-phospho-D-ribosyl)glycinamide(1-) + ADP + phosphate <=> glycine + ATP + 5-phosphonato-D-ribosylaminium(1-) | intracellular | 6.3.4.13 | Nos7107_4679 | -
MNXR14582_i: Deoxyadenosine 5'-triphosphate:DNA deoxynucleotidyltransferase (DNA-directed) | diphosphate(3-) + DNA <=> dATP + DNA | intracellular | 2.7.7.7 | Nos7107_0002 or Nos7107_0220 or Nos7107_0452 or Nos7107_1470 or Nos7107_2348 or Nos7107_2654 or Nos7107_3646 | -
MNXR55765_i: ATP:dADP phosphotransferase | ATP + dADP <=> dATP + ADP | intracellular | 2.7.4.6 | Nos7107_2315 or Nos7107_2668 or Nos7107_4443 | -
MNXR59224_i: dATP:pyruvate 2-O-phosphotransferase | pyruvate + dATP <=> H(+) + dADP + phosphoenolpyruvate | intracellular | 2.7.1.40 | Nos7107_2668 or Nos7107_4443 or Nos7107_2315 | -
MNXR55198_i: ATP:dAMP phosphotransferase | dADP + ADP <=> ATP + dAMP | intracellular | 2.7.4.11, 2.7.4.3 | Nos7107_2597 or Nos7107_3103 | -
MNXR3879_i: 2'-Deoxyadenosine 5'-monophosphate phosphohydrolase | H2O + dAMP <=> 2'-deoxyadenosine + phosphate | intracellular | 3.1.3.5 | Nos7107_3436 or Nos7107_3879 | -
MNXR1405_i: ATP:deoxyadenosine 5'-phosphotransferase | H(+) + dAMP + ADP <=> ATP + 2'-deoxyadenosine | intracellular | 2.7.1.74, 2.7.1.76 | Nos7107_3436 or Nos7107_3879 | -
MNXR59293_i: dGTP:pyruvate 2-O-phosphotransferase | pyruvate + dGTP(3-) <=> H(+) + dGDP + phosphoenolpyruvate | intracellular | 2.7.1.40 | Nos7107_2668 or Nos7107_4443 or Nos7107_2315 | -
MNXR55214_i: ATP:dGMP phosphotransferase | dGDP + ADP <=> ATP + dGMP(2-) | intracellular | 2.7.4.12, 2.7.4.8 | Nos7107_1541 | -
MNXR3881_i: 2'-Deoxyguanosine 5'-monophosphate phosphohydrolase | H2O + dGMP(2-) <=> 2'-deoxyguanosine + phosphate | intracellular | 3.1.3.2, 3.1.3.31, 3.1.3.5, 3.1.3.6, 3.6.1.11 | Nos7107_3436 or Nos7107_3879 | -
MNXR1527_i: ATP:deoxyguanosine 5'-phosphotransferase | H(+) + dGMP(2-) + ADP <=> ATP + 2'-deoxyguanosine | intracellular | 2.7.1.113, 2.7.1.74 | Nos7107_3436 or Nos7107_3879 | -
MNXR3894_i: 2'-Deoxyguanosine 5'-triphosphate diphosphohydrolase | H2O + dGTP(3-) <=> H(+) + diphosphate(3-) + dGMP(2-) | intracellular | 3.5.4.25, 3.6.1.-, 3.6.1.19, 3.6.1.23, 3.6.1.55, 3.6.1.56 | Nos7107_0387 or Nos7107_1049 | -
MNXR54984_i: AMP:diphosphate phospho-D-ribosyltransferase | adenine + 5-phosphoribosyl diphosphate <=> diphosphate(3-) + AMP | intracellular | 2.4.2.7, 2.4.2.8 | Nos7107_2289 | -
MNXR14583_i: Deoxyguanosine 5'-triphosphate:DNA deoxynucleotidyltransferase (DNA-directed) | diphosphate(3-) + DNA <=> dGTP(3-) + DNA | intracellular | 2.7.7.7 | Nos7107_0002 or Nos7107_0220 or Nos7107_0452 or Nos7107_1470 or Nos7107_2348 or Nos7107_2654 or Nos7107_3646 | -
MNXR55762_i: ATP:dGDP phosphotransferase | H(+) + ATP + dGDP <=> dGTP(3-) + ADP | intracellular | 2.7.4.6 | Nos7107_2315 or Nos7107_2668 or Nos7107_4443 | -
MNXR4764_i: ATP:sulfate adenylyltransferase | H(+) + ATP + sulfate <=> diphosphate(3-) + adenosine 5'-phosphosulfate | intracellular | 2.7.7.4 | Nos7107_3655 | -
MNXR14853_i: APS:ATP adenylyltransferase | P(1),P(4)-bis(5'-adenosyl) tetraphosphate(4-) + sulfate <=> adenosine 5'-phosphosulfate + ATP | intracellular | 2.7.7.53 | Nos7107_4535 | -
MNXR513_i: ATP:adenylylsulfate 3'-phosphotransferase | H(+) + 3'-phosphoadenosine-5'-phosphosulfate + ADP <=> adenosine 5'-phosphosulfate + ATP | intracellular | 2.7.1.25 | Nos7107_0809 or Nos7107_0898 | -
MNXR3897_i: GTP diphosphohydrolase (diphosphate-forming) | H2O + GTP <=> H(+) + diphosphate(3-) + GMP(3-) | intracellular | 3.5.4.25, 3.6.1.19, 3.6.1.55, 3.6.1.8, 3.6.1.9 | Nos7107_0387 or Nos7107_1049 | -
MNXR3882_i: Guanosine 5'-monophosphate phosphohydrolase | guanosine + phosphate <=> GMP(3-) + H2O | intracellular | 3.1.3.1, 3.1.3.2, 3.1.3.25, 3.1.3.31, 3.1.3.5, 3.1.3.6, 3.6.1.11 | Nos7107_3436 or Nos7107_3879 | -
MNXR55611_i: GMP:diphosphate 5-phospho-alpha-D-ribosyltransferase | guanine + 5-phosphoribosyl diphosphate <=> diphosphate(3-) + GMP(3-) | intracellular | 2.4.2.22, 2.4.2.7, 2.4.2.8 | Nos7107_2289 | -
MNXR3896_i: XTP pyrophosphohydrolase | H(+) + diphosphate(3-) + 5'-xanthylate(2-) <=> XTP(3-) + H2O | intracellular | 3.6.1.-, 3.6.1.19 | Nos7107_0387 or Nos7107_1049 | -
MNXR55792_i: 2'-Deoxyinosine-5'-triphosphate pyrophosphohydrolase | dITP + H2O <=> H(+) + diphosphate(3-) + dIMP | intracellular | 3.6.1.-, 3.6.1.19 | Nos7107_0387 or Nos7107_1049 | -
MNXR54985_i: 1-(5'-Phosphoribosyl)-5-amino-4-imidazolecarboxamide:pyrophosphate phosphoribosyltransferase | 5-phosphoribosyl diphosphate + 5-amino-4-imidazolecarboxyamide <=> diphosphate(3-) + 5-amino-1-(5-phospho-D-ribosyl)imidazole-4-carboxamide(2-) | intracellular | 2.4.2.7 | Nos7107_2289 | -
MNXR515_i: 1-(5'-Phosphoribosyl)-5-amino-4-(N-succinocarboxamide)-imidazole AMP-lyase | (2S)-2-[5-amino-1-(5-O-phosphonato-beta-D-ribosyl)imidazole-4-carboxamido]succinate <=> 5-amino-1-(5-phospho-D-ribosyl)imidazole-4-carboxamide(2-) + fumarate(2-) | intracellular | 4.3.2.2 | Nos7107_4333 | -
MNXR5297_i: Urea amidohydrolase | 2 H(+) + urea + H2O <=> CO(2) + 2 NH4(+) | intracellular | 3.5.1.5 | Nos7107_1686 or Nos7107_1687 or Nos7107_1690 | -
MNXR3872_i: Xanthosine 5'-phosphate phosphohydrolase | H2O + 5'-xanthylate(2-) <=> xanthosine + phosphate | intracellular | 3.1.3.5 | Nos7107_3436 or Nos7107_3879 | -
MNXR55757_i: ATP:GDP phosphotransferase | H(+) + GTP + ADP <=> ATP + GDP(2-) | intracellular | 2.7.4.6, 2.7.4.8 | Nos7107_2315 or Nos7107_2668 or Nos7107_4443 | -
MNXR55861_i: ATP:D-ribose-5-phosphate diphosphotransferase | H(+) + AMP + 5-phosphoribosyl diphosphate <=> ATP + D-ribose 5-phosphate | intracellular | 2.7.6.1 | Nos7107_2974 | -
MNXR54983_i: ADP-ribose ribophosphohydrolase | H2O + ADP-D-ribose <=> 2 H(+) + AMP + D-ribose 5-phosphate | intracellular | 3.6.1.-, 3.6.1.13, 3.6.1.21, 3.6.1.53 | Nos7107_4488 | -
MNXR4425_i: 1-(5-Phosphoribosyl)-5-amino-4-carboxyimidazole:L-aspartate ligase (ADP-forming) | H(+) + (2S)-2-[5-amino-1-(5-O-phosphonato-beta-D-ribosyl)imidazole-4-carboxamido]succinate + ADP + phosphate <=> ATP + L-aspartate(1-) + 5-amino-1-(5-phosphonato-D-ribosyl)imidazole-4-carboxylate | intracellular | 6.3.2.6 | Nos7107_3005 | -
MNXR591_i: 5-carboxyamino-1-(5-phospho-D-ribosyl)imidazole carboxymutase | 5-amino-1-(5-phosphonato-D-ribosyl)imidazole-4-carboxylate <=> 5-carboxylatoamino-1-(5-O-phosphonato-D-ribosyl)imidazole(3-) | intracellular | 5.4.99.18 | Nos7107_0966 | -
MNXR883_i: ATP:ADP phosphatransferase | ATP + ADP <=> ATP + ADP | intracellular | 2.4.2.12, 2.7.4.6, 3.6.4.10 | Nos7107_2315 or Nos7107_2668 or Nos7107_4443 | -
MNXR479_i: ATP:AMP phosphotransferase | AMP + ATP <=> 2 ADP | intracellular | 2.7.4.3 | Nos7107_2597 or Nos7107_3103 | -
MNXR55766_i: ATP:IDP phosphotransferase | H(+) + ATP + IDP <=> ITP(3-) + ADP | intracellular | 2.7.4.6 | Nos7107_2315 | -
MNXR55024_i: Allantoin amidohydrolase | H2O + Allantoin <=> H(+) + allantoate | intracellular | 3.5.2.5 | Nos7107_2886 | -
MNXR55609_i: guanosine 3'-diphosphate 5'-triphosphate 5'-phosphohydrolase | 2 H(+) + guanosine 3',5'-bis(diphosphate) + phosphate <=> H(+) + guanosine 3'-diphosphate 5'-triphosphate + H2O | intracellular | 3.6.1.11, 3.6.1.40 | Nos7107_4668 | -
MNXR55610_i: ATP:GTP 3'-diphosphotransferase | H(+) + AMP + guanosine 3'-diphosphate 5'-triphosphate <=> ATP + GTP | intracellular | 2.7.6.5 | Nos7107_1342 | -
MNXR55758_i: ATP:dIDP phosphotransferase | dIDP + ATP <=> dITP + ADP | intracellular | 2.7.4.6 | Nos7107_2315 | -
MNXR886_i: ADP:ATP adenylyltransferase | H(+) + ATP + ADP <=> P(1),P(4)-bis(5'-adenosyl) tetraphosphate(4-) + phosphate | intracellular | 2.7.7.53 | Nos7107_4535 | -
MNXR486_i: ATP:adenosine 5'-phosphotransferase | H(+) + AMP + ADP <=> adenosine + ATP | intracellular | 2.7.1.20, 2.7.1.74 | Nos7107_3436 or Nos7107_3879 | -
MNXR3880_i: Adenosine 5'-monophosphate phosphohydrolase | adenosine + phosphate <=> AMP + H2O | intracellular | 3.1.3.1, 3.1.3.2, 3.1.3.31, 3.1.3.5, 3.1.3.6, 3.6.1.11, 3.6.1.5, 3.6.1.9 | Nos7107_3436 or Nos7107_3879 | -